EMBL GEMs Selenomonas sputigena ATCC 35185: Membrane bioenergetics
Organism: Selenomonas sputigena ATCC 35185
3 reactions and 6 genes.
The model file names no subsystems; reactions are grouped by the subsystem or pathway that their identifiers have in BiGG, VMH, KEGG or MetaCyc, so a group may be only a fragment of its pathway.

- 2 H+ [cytosol] + 0.5 O2 [cytosol] + Menaquinol 7 [cytosol] -> H2O [cytosol] + 2 H+ [extracellular space] + Menaquinone 7 [cytosol]. Menaquinol oxidase  71 protons, encoded by WP_006191383.1 and WP_006191384.1.
- H+ + NADH + Menaquinone 7 -> NAD+ + Menaquinol 7 in the cytosol. NADH dehydrogenase  Menaquinone 7  no proton, encoded by WP_006193967.1.
- 2 H+ [cytosol] + Nitrate [cytosol] + Menaquinol 7 [cytosol] -> H2O [cytosol] + Nitrite [cytosol] + 2 H+ [extracellular space] + Menaquinone 7 [cytosol]. Nitrate reductase, encoded by WP_006193117.1 and WP_006193119.1 and WP_013740672.1.

Genes: WP_006191383.1, WP_006191384.1, WP_006193967.1, WP_006193117.1, WP_006193119.1, WP_013740672.1